ec042 (PaulineGHG/aucomana): lipid IVA biosynthesis
Organism: an organism or community that the file does not name
6 reactions and 6 genes.

reaction | equation | compartment | EC | gene rule | PMID
acyl-[acyl-carrier-protein]--UDP-N-acetylglucos am ine O-acyltransferase | UDP-N-acetyl-α-D-glucosamine + a (3R)-3-hydroxytetradecanoyl-[acp] → a soluble [acyl-carrier protein] + UDP-3-O-[(3R)-3-hydroxymyristoyl]-N-acetyl-α-D-glucosamine | cytosol | - | (EC042_0177) or (EC042_0179) | -
UDP-3-O-[3-hydroxymyristoyl] N-acetylglucosamine deacetylase | UDP-3-O-[(3R)-3-hydroxymyristoyl]-N-acetyl-α-D-glucosamine + H2O → acetate + UDP-3-O-(3-hydroxymyristoyl)-α-D-glucosamine | cytosol | - | EC042_0097 | -
UDP-3-O-[3-hydroxymyristoyl] glucosamine N-acyltransferase | a (3R)-3-hydroxytetradecanoyl-[acp] + UDP-3-O-(3-hydroxymyristoyl)-α-D-glucosamine → UDP-2-N,3-O-bis[(3R)-3-hydroxytetradecanoyl]-α-D-glucosamine + a soluble [acyl-carrier protein] + H+ | cytosol | - | EC042_0177 | -
lipid-A-disaccharide synthase | lipid X (E. coli) + UDP-2-N,3-O-bis[(3R)-3-hydroxytetradecanoyl]-α-D-glucosamine → H+ + lipid A disaccharide (E. coli) + UDP | cytosol | - | EC042_0180 | -
tetraacyldisaccharide 4'-kinase (lipid A 4'-kinase) | lipid A disaccharide (E. coli) + ATP → H+ + lipid IVA (E. coli) + ADP | cytosol | - | EC042_1005 | -
UDP-2,3-diacylglucosamine hydrolase | H2O + UDP-2-N,3-O-bis[(3R)-3-hydroxytetradecanoyl]-α-D-glucosamine → 2 H+ + lipid X (E. coli) + UMP | cytosol | - | EC042_0567 | -

Genes: EC042_0180, EC042_0567, EC042_1005, EC042_0097, EC042_0177, EC042_0179